Lipopolysaccharide Biosynthesis / Recycling in Roseobacter litoralis
Subsystem of Roseobacter-litoralis-strain-B14-M9 (27410/27410-2020-group-project-group11_-roseobacter), a genome-scale metabolic model of Roseobacter litoralis. It holds 42 reactions and 17 genes.
The model file names no subsystems; reactions are grouped by the subsystem or pathway that their identifiers have in BiGG, VMH, KEGG or MetaCyc, so a group may be only a fragment of its pathway.

- ATP [cytosol] + H2O [cytosol] + KDO(2)-lipid IV(A) [periplasm] => ADP [cytosol] + H+ [cytosol] + Phosphate [cytosol] + KDO(2)-lipid IV(A) [extracellular space]. KDO(2)-lipid IV A transport via ABC system (periplasm to extracellular), encoded by WP_187428413.1 or (WP_187428413.1 and WP_187430385.1) or (WP_187428413.1 and WP_187428547.1 and WP_187430384.1).
- D-Arabinose 5-phosphate + H2O + Phosphoenolpyruvate => 3-Deoxy-D-manno-octulosonate 8-phosphate + Phosphate in the cytosol. 3-deoxy -D-manno-octulosonic -acid 8-phosphate synthase (EC 2.5.1.55), encoded by WP_187432110.1.
- H2O + 3-Deoxy-D-manno-octulosonate 8-phosphate => 3-Deoxy-D-manno-2-octulosonate + Phosphate in the cytosol. 3-deoxy-manno-octulosonate-8-phosphatase (EC 3.1.3.45), no gene assigned.
- CTP + 3-Deoxy-D-manno-2-octulosonate => CMP-3-deoxy-D-manno-octulosonate + Diphosphate in the cytosol. 3-deoxy-manno-octulosonate cytidylyltransferase (EC 2.7.7.38), encoded by WP_187428425.1.
- CMP-3-deoxy-D-manno-octulosonate + 2,3,2'3'-Tetrakis(beta-hydroxymyristoyl)-D-glucosaminyl-1,6-beta-D-glucosamine 1,4'-bisphosphate => CMP + H+ + KDO-lipid IV(A) in the cytosol. 3-deoxy-D-manno-octulosonic acid transferase (EC 2.4.99.12), encoded by WP_187428702.1.
- CMP-3-deoxy-D-manno-octulosonate + KDO-lipid IV(A) => CMP + H+ + KDO(2)-lipid IV(A) in the cytosol. 3-deoxy-D-manno-octulosonic acid transferase (EC 2.4.99.13), encoded by WP_187428702.1.
- Dodecanoyl-ACP (n-C12:0ACP) + KDO(2)-lipid IV(A) => Acyl carrier protein + KDO(2)-lipid IV(A) with laurate in the cytosol. Endotoxin Synthesis (lauroyl transferase) (EC 2.3.1.241), no gene assigned.
- (R)-3-Hydroxytetradecanoyl-[acyl-carrier protein] + UDP-N-acetyl-D-glucosamine <=> Acyl carrier protein + UDP-3-O-(3-hydroxytetradecanoyl)-N-acetylglucosamine in the cytosol. UDP-N-acetylglucosamine acyltransferase (EC 2.3.1.129), encoded by WP_187429214.1 or WP_187430051.1.
- H2O + UDP-3-O-(3-hydroxytetradecanoyl)-N-acetylglucosamine => Acetate + UDP-3-O-(3-hydroxytetradecanoyl)-D-glucosamine in the cytosol. UDP-3-O-acetylglucosamine deacetylase (EC 3.5.1.108), encoded by WP_187428736.1.
- (R)-3-Hydroxytetradecanoyl-[acyl-carrier protein] + UDP-3-O-(3-hydroxytetradecanoyl)-D-glucosamine => Acyl carrier protein + H+ + UDP-2,3-bis(3-hydroxytetradecanoyl)glucosamine in the cytosol. UDP-3-O-(3-hydroxymyristoyl)glucosamine acyltransferase (EC 2.3.1.191), encoded by WP_187430753.1.
- 2,3-Bis(3-hydroxytetradecanoyl)-beta-D-glucosaminyl 1-phosphate + UDP-2,3-bis(3-hydroxytetradecanoyl)glucosamine => H+ + Lipid A Disaccharide + UDP in the cytosol. Lipid A disaccaride synthase (EC 2.4.1.182), encoded by WP_187430049.1.
- ATP + Lipid A Disaccharide => ADP + H+ + 2,3,2'3'-Tetrakis(beta-hydroxymyristoyl)-D-glucosaminyl-1,6-beta-D-glucosamine 1,4'-bisphosphate in the cytosol. Tetraacyldisaccharide 4'kinase (EC 2.7.1.130), encoded by WP_187431939.1.
- H2O + UDP-2,3-bis(3-hydroxytetradecanoyl)glucosamine => 2 H+ + 2,3-Bis(3-hydroxytetradecanoyl)-beta-D-glucosaminyl 1-phosphate + UMP in the cytosol. UDP-sugar hydrolase (EC 3.6.1.54), no gene assigned.
- KDO(2)-lipid IV(A) with laurate + Myristoyl-ACP (n-C14:0ACP) => Acyl carrier protein + KDO(2)-lipid (A) in the cytosol. Endotoxin Synthesis (myristoyl transferase) (EC 2.3.1.243), no gene assigned.
- ADP-L-glycero-D-manno-heptose + KDO(2)-lipid (A) => ADP + H+ + Heptosyl-kdo2-lipidA in the cytosol. Heptosyltransferase I (LPS core synthesis) (EC 2.4), no gene assigned.
- ADP-L-glycero-D-manno-heptose + Heptosyl-kdo2-lipidA => ADP + H+ + Heptosyl-heptosyl-kdo2-lipidA in the cytosol. Heptosyltransferase II (LPS core synthesis) (EC 2), no gene assigned.
- Heptosyl-heptosyl-kdo2-lipidA + UDPglucose => H+ + UDP + Glucosyl-heptosyl-heptosyl-kdo2-lipidA in the cytosol. Glucosyltransferase (LPS core synthesis) (glucosyl-(1->4Hep1)-heptosyl-(1->3)-heptosyl-(1->5)-kdo2-lipidA), no gene assigned.
- ADP-L-glycero-D-manno-heptose + Glucosyl-heptosyl-heptosyl-kdo2-lipidA => ADP + H+ + Heptosyl-glucosyl-heptosyl-heptosyl-kdo2-lipidA in the cytosol. Heptosyltransferase (LPS core synthesis) (heptosyl-(1->3Hep2)-glucosyl-(1->4Hep1)-heptosyl-(1->3)-heptosyl-(1->5)-kdo2-lipidA), no gene assigned.
- ATP [cytosol] + H2O [cytosol] + Heptosyl-glucosyl-heptosyl-heptosyl-kdo2-lipidA [cytosol] => ADP [cytosol] + H+ [cytosol] + Phosphate [cytosol] + Heptosyl-glucosyl-heptosyl-heptosyl-kdo2-lipidA [periplasm]. Geobacter metallireucens modelified lipid A transport via ABC system (periplasm), encoded by WP_187431734.1.
- Undecaprenyl phosphate-4-amino-4-deoxy-L-arabinose + Heptosyl-glucosyl-heptosyl-heptosyl-kdo2-lipidA => Undecaprenyl phosphate + 4-Amino-4-deoxy-L-arabinose modified core oligosaccharide lipid A (G. metallireducens, variant 1) in the periplasm. 4-amino-4-deoxy-L-arabinotransferase (LPS lipid A modification, periplasmic face of membrane)), no gene assigned.
- ATP [cytosol] + H2O [cytosol] + 4-Amino-4-deoxy-L-arabinose modified core oligosaccharide lipid A (G. metallireducens, variant 1) [periplasm] => ADP [cytosol] + H+ [cytosol] + Phosphate [cytosol] + 4-Amino-4-deoxy-L-arabinose modified core oligosaccharide lipid A (G. metallireducens, variant 1) [extracellular space]. G. metallireducens core lipid A transport via ABC system (periplasm to extracellular), encoded by WP_187428413.1 and WP_187428547.1 and WP_187430384.1.
- Undecaprenyl phosphate [periplasm] => Undecaprenyl phosphate [cytosol]. Undecaprenyl phosphate transport (cytoplasm to periplasm), no gene assigned.
- Undecaprenyl phosphate + UDPgalactose => UMP + Undecaprenyl-diphosphate-galactose in the cytosol. Galactosyltransferase LPS O antigen biosynthesis, no gene assigned.
- DTDP-L-rhamnose + Undecaprenyl-diphosphate-galactose => DTDP + H+ + Undecaprenyl-diphosphate-galactose-rhamnose in the cytosol. Rhamnosyl transferase LPS O antigen biosynthesis, no gene assigned.
- GDP-D-mannose + Undecaprenyl-diphosphate-galactose-rhamnose => GDP + H+ + Undecaprenyl-diphosphate-galactose-rhamnose-mannose in the cytosol. Mannosyl transferase LPS O antigen biosynthesis, no gene assigned.
- Undecaprenyl-diphosphate-galactose-rhamnose-mannose + CDP-abequose => CDP + H+ + Undecaprenyl diphosphate galactose-rhamnose-mannose-abequose in the cytosol. Abequosyl transferase LPS O antigen biosynthesis, no gene assigned.
- ATP [cytosol] + H2O [cytosol] + KDO(2)-lipid (A) [cytosol] => ADP [cytosol] + H+ [cytosol] + Phosphate [cytosol] + KDO(2)-lipid (A) [periplasm]. Lipid A transport via ABC system (periplasm), encoded by WP_187428452.1 or WP_187429587.1 or WP_187431734.1.
- ATP [cytosol] + H2O [cytosol] + KDO(2)-lipid (A) [periplasm] => ADP [cytosol] + H+ [cytosol] + Phosphate [cytosol] + KDO(2)-lipid (A) [extracellular space]. Lipid A transport via ABC system (periplasm to extracellular), encoded by WP_187428413.1 or (WP_187428413.1 and WP_187430385.1) or (WP_187428413.1 and WP_187428547.1 and WP_187430384.1).
- KDO(2)-lipid (A) + Phosphatidylethanolamine (dihexadec-9enoyl, n-C16:1) => 1,2-Diacyl-sn-glycerol (dihexadec-9-enoyl, n-C16:1) + Phosphoethanolamine KDO(2)-lipid (A) in the periplasm. Phosphoethanolamine transferase (c-C16:1), no gene assigned.
- ATP [cytosol] + H2O [cytosol] + Phosphoethanolamine KDO(2)-lipid (A) [periplasm] => ADP [cytosol] + H+ [cytosol] + Phosphate [cytosol] + Phosphoethanolamine KDO(2)-lipid (A) [extracellular space]. Phosphoethanolamine lipid A transport via ABC system (periplasm to extracellular), encoded by WP_187428413.1 or (WP_187428413.1 and WP_187430385.1).
- Cis-hexadec-9-enoyl-[acyl-carrier protein] (n-C16:1) + KDO(2)-lipid IV(A) => Acyl carrier protein + KDO(2)-lipid IV(A) with palmitoleoyl in the cytosol. Endotoxin Synthesis (palmitoleoyl ACP), no gene assigned.
- KDO(2)-lipid IV(A) with palmitoleoyl + Myristoyl-ACP (n-C14:0ACP) => Acyl carrier protein + Cold adapted KDO(2)-lipid (A) in the cytosol. Endotoxin Synthesis (myristoyl transferase), no gene assigned.
- ATP [cytosol] + H2O [cytosol] + Cold adapted KDO(2)-lipid (A) [cytosol] => ADP [cytosol] + H+ [cytosol] + Phosphate [cytosol] + Cold adapted KDO(2)-lipid (A) [periplasm]. Lipid (cold) A transport via ABC system (periplasm), encoded by WP_187428452.1 or WP_187429587.1.
- ATP [cytosol] + H2O [cytosol] + Cold adapted KDO(2)-lipid (A) [periplasm] => ADP [cytosol] + H+ [cytosol] + Phosphate [cytosol] + Cold adapted KDO(2)-lipid (A) [extracellular space]. Cold lipid A transport via ABC system (periplasm to extracellular), encoded by WP_187428413.1 or (WP_187428413.1 and WP_187430385.1).
- Sedoheptulose 7-phosphate => D-Glycero-D-manno-heptose 7-phosphate in the cytosol. Sedoheptulose 7-phosphate isomerase (EC 5.3.1.28), no gene assigned.
- ATP + D-Glycero-D-manno-heptose 7-phosphate => ADP + D-Glycero-D-manno-heptose 1,7-bisphosphate + H+ in the cytosol. D-glycero-D-manno-heptose 7-phosphate kinase, no gene assigned.
- D-Glycero-D-manno-heptose 1,7-bisphosphate + H2O => D-Glycero-D-manno-heptose 1-phosphate + Phosphate in the cytosol. D-glycero-D-manno-heptose 1,7-bisphosphate phosphatase, encoded by WP_187432029.1.
- ATP + D-Glycero-D-manno-heptose 1-phosphate + H+ => ADP-D-glycero-D-manno-heptose + Diphosphate in the cytosol. D-glycero-D-manno-hepose 1-phosphate adenyltransferase (EC 2.7.7.70), no gene assigned.
- ADP-D-glycero-D-manno-heptose => ADP-L-glycero-D-manno-heptose in the cytosol. ADP-D-glycero-D-manno-heptose epimerase (EC 5.1.3.20), no gene assigned.
- Nicotinamide adenine dinucleotide + UDP-D-glucuronate => CO2 + Nicotinamide adenine dinucleotide - reduced + UDP-4-keto-pyranose in the cytosol. UDP-glucuronate C-4'' decarboxylase (EC 1.1.1.305), no gene assigned.
- L-Glutamate + UDP-4-keto-pyranose <=> 2-Oxoglutarate + Uridine 5''-diphospho-{beta}-4-deoxy-4-amino-L-arabinose in the cytosol. UDP-4''-ketopentose:UDP-4-amino-4-deoxy-L-arabinose aminotransferase (EC 2.6.1.87), no gene assigned.
- Undecaprenyl phosphate-4-amino-4-deoxy-L-arabinose [cytosol] => Undecaprenyl phosphate-4-amino-4-deoxy-L-arabinose [periplasm]. Transport (cytoplasm to periplasm), no gene assigned.

Genes: WP_187428413.1, WP_187430385.1, WP_187431734.1, WP_187428547.1, WP_187430384.1, WP_187432029.1, WP_187428425.1, WP_187432110.1, WP_187428452.1, WP_187429587.1, WP_187430049.1, WP_187428702.1, WP_187431939.1, WP_187430753.1, WP_187429214.1, WP_187430051.1, WP_187428736.1